Arginine and proline metabolism in Clostridium difficile (strain 630)
Subsystem of Path2Models BMID000000140656, a genome-scale metabolic model of Clostridium difficile (strain 630). It holds 42 reactions and 60 genes.
The model assigns no subsystems; reactions are grouped by the KEGG pathway of their KEGG reaction, so a group may be only a fragment of its pathway. Arrows are two-way because the pipeline did not curate directions.

- H(+) + L-glutamine zwitterion + ADP + phosphate ⇌ NH4(+) + ATP + L-glutamate in the intracellular. L-Glutamate:ammonia ligase (ADP-forming) (EC 6.3.1.2), encoded by CD630_13430 or CD630_05580 or MetaCyc_GJFE_1507_MONOMER.
- H2O + NAD(+) + L-glutamate ⇌ H(+) + NADH(2-) + NH4(+) + 2-oxoglutarate in the intracellular. L-glutamate:NAD+ oxidoreductase (deaminating) (EC 1.4.1.2, 1.4.1.3, 1.4.1.4), encoded by CD630_01790 or CD630_01070 or CD630_13390 or CD630_15370 or CD630_28280 or MetaCyc_GJFE_291_MONOMER.
- 2-oxoglutarate + N(2)-acetyl-L-ornithine zwitterion ⇌ 2-acetamido-5-oxopentanoate + L-glutamate in the intracellular. N2-Acetyl-L-ornithine:2-oxoglutarate aminotransferase (EC 2.6.1.11), encoded by CD630_20310 or MetaCyc_GJFE_2237_MONOMER.
- H(+) + N-acetyl-L-gamma-glutamyl phosphate(3-) + NADPH ⇌ 2-acetamido-5-oxopentanoate + NADP(+) + phosphate in the intracellular. N-acetyl-L-glutamate-5-semialdehyde:NADP+ 5-oxidoreductase (phosphrylating) (EC 1.2.1.38), encoded by CD630_20340 or MetaCyc_GJFE_2240_MONOMER.
- 2 H(+) + (S)-1-pyrroline-5-carboxylate + NADPH ⇌ L-proline + NADP(+) in the intracellular. L-Proline:NADP+ 5-oxidoreductase (EC 1.5.1.2), encoded by CD630_14950 or CD630_32810 or MetaCyc_GJFE_1667_MONOMER or MetaCyc_GJFE_3525_MONOMER.
- H(+) + H(+) + NADPH + 1-pyrroline-3-hydroxy-5-carboxylate ⇌ NADP(+) + trans-4-hydroxy-L-proline zwitterion in the intracellular. trans-4-Hydroxy-L-proline:NADP+ 5-oxidoreductase (EC 1.5.1.12, 1.5.1.2), encoded by CD630_14950 or CD630_32810.
- H(+) + H(+) + NADH(2-) + 1-pyrroline-3-hydroxy-5-carboxylate ⇌ NAD(+) + trans-4-hydroxy-L-proline zwitterion in the intracellular. trans-4-Hydroxy-L-proline:NAD+ 5-oxidoreductase (EC 1.5.1.12, 1.5.1.2), encoded by CD630_14950 or CD630_32810.
- H(+) + FADH2 + 1-pyrroline-3-hydroxy-5-carboxylate ⇌ trans-4-hydroxy-L-proline zwitterion + FAD in the intracellular. trans-4-Hydroxy-L-proline:(acceptor) oxidoreductase (EC 1.5.-.-, 1.5.1.12, 1.5.99.8), encoded by CD630_14950 or CD630_32810.
- H(+) + H(+) + NADH(2-) + (S)-1-pyrroline-5-carboxylate ⇌ L-proline + NAD(+) in the intracellular. L-Proline:NAD+ 5-oxidoreductase (EC 1.5.1.2, 1.5.99.8), encoded by CD630_14950 or CD630_32810.
- H2O + 4-ammoniobutanal + NAD(+) ⇌ 2 H(+) + NADH(2-) + 4-aminobutanoate in the intracellular. 4-aminobutanal:NAD+ 1-oxidoreductase (EC 1.2.1.-, 1.2.1.19, 1.2.1.3), encoded by CD630_22060.
- H2O + 4-ammoniobutanal + NADP(+) ⇌ 2 H(+) + 4-aminobutanoate + NADPH in the intracellular. 4-Aminobutyraldehyde:NAD+ oxidoreductase (EC 1.2.1.3), encoded by CD630_22060.
- 2 H(+) + NADH(2-) + 4-acetamidobutanoate ⇌ 4-acetamidobutanal + H2O + NAD(+) in the intracellular. N4-Acetylaminobutanal:NAD+ oxidoreductase (EC 1.2.1.3), encoded by CD630_22060 or MetaCyc_GJFE_2416_MONOMER.
- H2O + a peptide ⇌ L-proline + a peptide in the intracellular. R00135 (EC 3.4.11.5), encoded by CD630_30410.
- D-proline zwitterion ⇌ L-proline in the intracellular. proline racemase (EC 5.1.1.4), encoded by CD630_32370 or MetaCyc_GJFE_3480_MONOMER.
- L-ornithinium(1+) ⇌ L-proline + NH4(+) in the intracellular. L-ornithine ammonia-lyase (cyclizing; L-proline-forming) (EC 4.3.1.12), encoded by CD630_05440 or MetaCyc_GJFE_677_MONOMER.
- H2O + L-glutamine zwitterion ⇌ NH4(+) + L-glutamate in the intracellular. L-Glutamine amidohydrolase (EC 1.4.1.13, 1.4.7.1, 3.5.1.2, 3.5.1.38, 4.3.3.6, 6.3.5.4, 6.3.5.5), encoded by CD630_05580 or CD630_13430 or MetaCyc_GJFE_508_MONOMER or MetaCyc_GJFE_691_MONOMER or MetaCyc_GJFE_1710_MONOMER or MetaCyc_GJFE_1808_MONOMER or MetaCyc_GJFE_3854_MONOMER or MetaCyc_GJFE_3855_MONOMER or MetaCyc_GJFE_3856_MONOMER or MetaCyc_GJFE_3857_MONOMER.
- H(+) + CoA + N-acetyl-L-glutamate(2-) ⇌ acetyl-CoA(4-) + L-glutamate in the intracellular. acetyl-CoA:L-glutamate N-acetyltransferase (EC 2.1.4.1, 2.3.1.1), encoded by CD630_20330 or MetaCyc_GJFE_2239_MONOMER.
- H(+) + N-acetylputrescinium + CoA ⇌ putrescine + acetyl-CoA(4-) in the intracellular. acetyl-CoA:putrescine N-acetyltransferase (EC 2.3.1.57), encoded by CD630_12120 or MetaCyc_GJFE_1377_MONOMER.
- H(+) + spermidine(3+) + 5'-S-methyl-5'-thioadenosine ⇌ putrescine + S-adenosylmethioninaminium in the intracellular. S-adenosylmethioninamine:putrescine 3-aminopropyltransferase (EC 2.5.1.16), encoded by CD630_08900 or MetaCyc_GJFE_1029_MONOMER.
- H(+) + S-adenosyl-L-methionine ⇌ CO(2) + S-adenosylmethioninaminium in the intracellular. S-adenosyl-L-methionine carboxy-lyase [(5-deoxy-5-adenosyl)(3-aminopropyl)methylsulfonium-forming] (EC 4.1.1.50), encoded by CD630_08890 or MetaCyc_GJFE_1028_MONOMER.
- H(+) + 5'-S-methyl-5'-thioadenosine + spermine(4+) ⇌ spermidine(3+) + S-adenosylmethioninaminium in the intracellular. S-adenosylmethioninamine:spermidine 3-aminopropyltransferase (EC 2.5.1.16, 2.5.1.22), encoded by CD630_08900.
- H(+) + L-argininium(1+) ⇌ CO(2) + agmatinium(2+) in the intracellular. L-arginine carboxy-lyase (agmatine-forming) (EC 4.1.1.19), encoded by CD630_08880 or CD630_35510 or MetaCyc_GJFE_1027_MONOMER or MetaCyc_GJFE_3811_MONOMER.
- H2O + agmatinium(2+) ⇌ urea + putrescine in the intracellular. Agmatine amidinohydrolase (EC 3.5.3.11), encoded by CD630_08910 or MetaCyc_GJFE_1030_MONOMER.
- putrescine + acetate ⇌ N-acetylputrescinium + H2O in the intracellular. N-Acetylputrescine acetylhydrolase (EC 3.5.1.62), encoded by CD630_12120.
- 3 H(+) + urea-1-carboxylate + H2O ⇌ 2 CO(2) + 2 NH4(+) in the intracellular. urea-1-carboxylate amidohydrolase (EC 3.5.1.54), encoded by MetaCyc_GJFE_1554_MONOMER or MetaCyc_GJFE_1555_MONOMER.
- 2 H(+) + carbamoyl phosphate(2-) + ADP ⇌ CO(2) + NH4(+) + ATP in the intracellular. ATP:carbamate phosphotransferase (EC 2.7.2.2), no gene assigned.
- H2O + NADP(+) + L-glutamate ⇌ H(+) + NH4(+) + 2-oxoglutarate + NADPH in the intracellular. L-Glutamate:NADP+ oxidoreductase (deaminating) (EC 1.4.1.13, 1.4.1.2, 1.4.1.3, 1.4.1.4), encoded by CD630_01070 or CD630_01790 or CD630_13390 or CD630_15370 or CD630_28280 or MetaCyc_GJFE_1710_MONOMER.
- 2-oxoglutarate + 4-hydroxy-L-glutamate(1-) ⇌ L-glutamate + D-4-hydroxy-2-oxoglutarate in the intracellular. L-erythro-4-hydroxyglutamate:2-oxoglutarate aminotransferase (EC 2.6.1.1, 2.6.1.23), encoded by CD630_01070 or CD630_13390 or CD630_28280.
- pyruvate + glyoxylate ⇌ D-4-hydroxy-2-oxoglutarate in the intracellular. D-4-Hydroxy-2-oxoglutarate glyoxylate-lyase (EC 4.1.1.3, 4.1.2.14, 4.1.3.16), encoded by CD630_36260.
- 4-hydroxy-L-glutamate(1-) + oxaloacetate ⇌ D-4-hydroxy-2-oxoglutarate + D-aspartate(1-) in the intracellular. D-Aspartate:2-oxoglutarate aminotransferase (EC 2.6.1.21), encoded by CD630_01070 or CD630_13390 or CD630_28280.
- L-ornithinium(1+) + N-acetyl-L-glutamate(2-) ⇌ N(2)-acetyl-L-ornithine zwitterion + L-glutamate in the intracellular. N2-Acetyl-L-ornithine:L-glutamate N-acetyltransferase (EC 2.3.1.35), encoded by CD630_20330 or CD630_03030 or MetaCyc_GJFE_2239_MONOMER.
- H2O + N(2)-acetyl-L-ornithine zwitterion ⇌ L-ornithinium(1+) + acetate in the intracellular. N2-Acetyl-L-ornithine amidohydrolase (EC 3.5.1.14, 3.5.1.16), encoded by CD630_03030 or CD630_20330 or MetaCyc_GJFE_416_MONOMER.
- H(+) + L-citrulline zwitterion + phosphate ⇌ L-ornithinium(1+) + carbamoyl phosphate(2-) in the intracellular. Carbamoyl-phosphate:L-ornithine carbamoyltransferase (EC 2.1.3.3), encoded by CD630_20300 or MetaCyc_GJFE_2236_MONOMER.
- L-ornithinium(1+) + 2-oxoglutarate ⇌ L-glutamic 5-semialdehyde zwitterion + L-glutamate in the intracellular. L-Ornithine:2-oxo-acid aminotransferase (EC 2.6.1.13), no gene assigned.
- H(+) + H2O + (S)-1-pyrroline-5-carboxylate ⇌ L-glutamic 5-semialdehyde zwitterion in the intracellular. R03314, no gene assigned.
- N(2)-succinyl-L-ornithinate(1-) + 2-oxoglutarate ⇌ N-succinyl-L-glutamic 5-semialdehyde(2-) + L-glutamate in the intracellular. N2-succinyl-L-ornithine:2-oxoglutarate 5-aminotransferase (EC 2.6.1.81), encoded by MetaCyc_GJFE_2237_MONOMER.
- H2O + N-acetyl-L-citrullinate ⇌ L-citrulline zwitterion + acetate in the intracellular. N-acetyl-L-citrulline amidohydrolase (EC 3.5.1.16, 3.5.1.-), encoded by CD630_03030 or MetaCyc_GJFE_416_MONOMER.
- H(+) + diphosphate(3-) + AMP + (N(omega)-L-arginino)succinate(1-) ⇌ L-citrulline zwitterion + ATP + L-aspartate(1-) in the intracellular. L-Citrulline:L-aspartate ligase (AMP-forming) (EC 6.3.4.5), encoded by CD630_17850 or MetaCyc_GJFE_1974_MONOMER.
- H(+) + AH2 + (S)-1-pyrroline-5-carboxylate ⇌ L-proline + an oxidized electron acceptor in the intracellular. L-proline:(acceptor) oxidoreductase (EC 1.5.99.8), encoded by CD630_14950 or CD630_32810.
- ATP + N-acetyl-L-glutamate(2-) ⇌ N-acetyl-L-gamma-glutamyl phosphate(3-) + ADP in the intracellular. ATP:N-acetyl-L-glutamate 5-phosphotransferase (EC 2.7.2.8), encoded by CD630_20320 or MetaCyc_GJFE_2238_MONOMER.
- lipoate + 5-aminopentanoate ⇌ dihydrolipoate + D-proline zwitterion in the intracellular. 5-Aminopentanoate:lipoate oxidoreductase (cyclizing) (EC 1.21.4.1, 1.4.1.12), encoded by CD630_32390 or CD630_32440.
- L-argininium(1+) + fumarate(2-) ⇌ (N(omega)-L-arginino)succinate(1-) in the intracellular. 2-(Nomega-L-arginino)succinate arginine-lyase (fumarate-forming) (EC 4.3.2.1), encoded by MetaCyc_GJFE_2717_MONOMER.

Genes: CD630_17850, MetaCyc_GJFE_1974_MONOMER, CD630_01790, CD630_01070, CD630_13390, CD630_15370, CD630_28280, MetaCyc_GJFE_291_MONOMER, CD630_13430, CD630_05580, MetaCyc_GJFE_1507_MONOMER, MetaCyc_GJFE_508_MONOMER, MetaCyc_GJFE_691_MONOMER, MetaCyc_GJFE_1710_MONOMER, MetaCyc_GJFE_1808_MONOMER, MetaCyc_GJFE_3854_MONOMER, MetaCyc_GJFE_3855_MONOMER, MetaCyc_GJFE_3856_MONOMER, MetaCyc_GJFE_3857_MONOMER, CD630_08900, MetaCyc_GJFE_1029_MONOMER, CD630_08890, MetaCyc_GJFE_1028_MONOMER, CD630_20300, MetaCyc_GJFE_2236_MONOMER, CD630_20330, MetaCyc_GJFE_2239_MONOMER, CD630_20320, MetaCyc_GJFE_2238_MONOMER, CD630_20340, MetaCyc_GJFE_2240_MONOMER, CD630_20310, MetaCyc_GJFE_2237_MONOMER, CD630_03030, MetaCyc_GJFE_416_MONOMER, CD630_14950, CD630_32810, MetaCyc_GJFE_1667_MONOMER, MetaCyc_GJFE_3525_MONOMER, CD630_30410, CD630_32370, MetaCyc_GJFE_3480_MONOMER, CD630_32390, CD630_32440, CD630_36260, CD630_08880, CD630_35510, MetaCyc_GJFE_1027_MONOMER, MetaCyc_GJFE_3811_MONOMER, CD630_08910, MetaCyc_GJFE_1030_MONOMER, CD630_22060, CD630_12120, MetaCyc_GJFE_1377_MONOMER, MetaCyc_GJFE_2416_MONOMER, CD630_05440, MetaCyc_GJFE_677_MONOMER, MetaCyc_GJFE_1554_MONOMER, MetaCyc_GJFE_1555_MONOMER, MetaCyc_GJFE_2717_MONOMER